A KEGG organism pathway
Organism: Neobacillus nitrireducens OS1-33 (Prokaryotes > Bacteria > Bacilli > Caryophanales)
Derived from the reference map by orthology, which does not show that the pathway is active here.
Only part of this genome's gene assignments is listed here.

Reaction sequence 1:
1. Acetyl-CoA <=> Acetyl phosphate. Acetyl-CoA + Orthophosphate <=> CoA + Acetyl phosphate (R00230, EC 2.3.1.8). Catalysed by putative phosphotransacetylase: RCG22_17540.
2. Acetyl phosphate <=> Acetate. ATP + Acetate <=> ADP + Acetyl phosphate (R00315, EC 2.7.2.1). Catalysed by acetate kinase: RCG22_21150.

Reaction sequence 2 (genes listed for only part of it):
1. Glycine + Lipoylprotein => [Protein]-S8-aminomethyldihydrolipoyllysine + CO2. Reaction R03425.
2. [Protein]-S8-aminomethyldihydrolipoyllysine + Tetrahydrofolate <=> Dihydrolipoylprotein + 5,10-Methylenetetrahydrofolate + Ammonia (R04125, EC 2.1.2.10). Catalysed by glycine cleavage system T protein (aminomethyltransferase): gcvT (RCG22_02055), gcvT (RCG22_22725).
3. Dihydrolipoylprotein => Lipoylprotein. Dihydrolipoylprotein + NAD+ <=> Lipoylprotein + NADH + H+ (R03815, EC 1.8.1.4). Catalysed by dihydrolipoyl dehydrogenase: lpdA (RCG22_08445), lpdA (RCG22_23085).
4. From the substrate of step 2: Glycine + Tetrahydrofolate => Ammonia + 5,10-Methylenetetrahydrofolate. Glycine + Tetrahydrofolate + NAD+ <=> 5,10-Methylenetetrahydrofolate + Ammonia + CO2 + NADH + H+ (R01221, EC 1.4.1.27). Catalysed by dihydrolipoyl dehydrogenase: lpdA; glycine cleavage system T protein (aminomethyltransferase): gcvT.

Reaction sequence 3 (genes listed for only part of it):
1. beta-D-Glucose 6-phosphate => D-Glucono-1,5-lactone 6-phosphate. Reaction R02736 or R10907.
2. D-Glucono-1,5-lactone 6-phosphate => 6-Phospho-D-gluconate. Reaction R02035.
3. 6-Phospho-D-gluconate => D-Ribulose 5-phosphate. 6-Phospho-D-gluconate + NADP+ <=> D-Ribulose 5-phosphate + CO2 + NADPH + H+ (R01528, EC 1.1.1.44). Catalysed by 6-phosphogluconate dehydrogenase: gndA (RCG22_10355), gnd (RCG22_12060). Alternatively: 6-Phospho-D-gluconate + NAD+ <=> D-Ribulose 5-phosphate + CO2 + NADH + H+ (R10221, EC 1.1.1.343). Catalysed by 6-phosphogluconate dehydrogenase: gndA, gnd.

Further reactions:
* Acetyl-CoA => Malonyl-CoA. ATP + Acetyl-CoA + HCO3- <=> ADP + Orthophosphate + Malonyl-CoA (R00742, EC 6.4.1.2). Catalysed by acetyl-CoA carboxylase, biotin carboxylase subunit: accC (RCG22_22920).
* (R)-Methylmalonyl-CoA <=> Succinyl-CoA (R00833, EC 5.4.99.2). Catalysed by methylmalonyl-CoA mutase: scpA (RCG22_23110).
* Fumarate <=> (S)-Malate. (S)-Malate <=> Fumarate + H2O (R01082, EC 4.2.1.2). Catalysed by fumarate hydratase, class II: fumC (RCG22_09930).
* Succinate <=> Succinyl-CoA. ATP + Succinate + CoA <=> ADP + Orthophosphate + Succinyl-CoA (R00405, EC 6.2.1.5). Catalysed by succinyl-CoA synthetase alpha subunit: sucD (RCG22_07715); succinyl-CoA synthetase beta subunit: sucC (RCG22_07720).
* D-Glyceraldehyde 3-phosphate <=> Glycerone phosphate (R01015, EC 5.3.1.1). Catalysed by triosephosphate isomerase (TIM): tpiA (RCG22_19245).
* Pyruvate => Oxaloacetate. ATP + Pyruvate + HCO3- <=> ADP + Orthophosphate + Oxaloacetate (R00344, EC 6.4.1.1). Catalysed by pyruvate carboxylase: pyc (RCG22_08330).
* Phosphoenolpyruvate => Pyruvate. ATP + Pyruvate <=> ADP + Phosphoenolpyruvate (R00200, EC 2.7.1.40). Catalysed by pyruvate kinase: pyk (RCG22_21280).
* D-Ribulose 5-phosphate + Formaldehyde <=> D-arabino-Hex-3-ulose 6-phosphate (R05338, EC 4.1.2.43). Catalysed by 3-hexulose-6-phosphate synthase: hxlA (RCG22_13045).
* Isocitrate => Glyoxylate. Isocitrate <=> Succinate + Glyoxylate (R00479, EC 4.1.3.1). Catalysed by isocitrate/methylisocitrate lyase: aceA (RCG22_13800).
* Pyruvate => Acetyl-CoA. Pyruvate + CoA + NAD+ <=> Acetyl-CoA + CO2 + NADH + H+ (R00209, EC 1.2.1.104). Catalysed by dihydrolipoyl dehydrogenase: lpdA.
* 2-Oxoglutarate => Succinyl-CoA. 2-Oxoglutarate + CoA + NAD+ <=> Succinyl-CoA + CO2 + NADH + H+ (R08549, EC 1.2.1.105). Catalysed by dihydrolipoyl dehydrogenase: lpdA.
* L-Serine => Ammonia + Pyruvate. L-Serine <=> Pyruvate + Ammonia (R00220, EC 4.3.1.19). Catalysed by threonine dehydratase: ilvA (RCG22_03410), ilvA (RCG22_13030).

This pathway is Carbon metabolism - Neobacillus nitrireducens OS1-33.
KEGG pathway nnr01200
Class: Pathway map

Carbon metabolism is the most basic aspect of life. This map presents an overall view of central carbon metabolism, where the number of carbons is shown for each compound denoted by a circle, excluding a cofactor (CoA, CoM, THF, or THMPT) that is replaced by an asterisk. The map contains carbon utilization pathways of glycolysis (map00010), pentose phosphate pathway (map00030), and citrate cycle (map00020), and six known carbon fixation pathways (map00710 and map00720) as well as some pathways of methane metabolism (map00680). The six carbon fixation pathways are: (1) reductive pentose phosphate cycle (Calvin cycle) in plants and cyanobacteria that perform oxygenic photosynthesis, (2) reductive citrate cycle in photosynthetic green sulfur bacteria and some chemolithoautotrophs, (3) 3-hydroxypropionate bi-cycle in photosynthetic green nonsulfur bacteria, two variants of 4-hydroxybutyrate pathways in Crenarchaeota called (4) hydroxypropionate-hydroxybutyrate cycle and (5) dicarboxylate-hydroxybutyrate cycle, and (6) reductive acetyl-CoA pathway in methanogenic bacteria.

Modules complete in this genome:
* Formaldehyde assimilation, ribulose monophosphate pathway (M00345)
* Phosphate acetyltransferase-acetate kinase pathway, acetyl-CoA => acetate (M00579)
